Carbon fixation pathways in prokaryotes in Acetobacter pasteurianus IFO 3283-12
Subsystem of Path2Models BMID000000141264, a genome-scale metabolic model of Acetobacter pasteurianus IFO 3283-12. It holds 24 reactions and 44 genes.
The model assigns no subsystems; reactions are grouped by the KEGG pathway of their KEGG reaction, so a group may be only a fragment of its pathway. Arrows are two-way because the pipeline did not curate directions.

1. isocitrate hydro-lyase (cis-aconitate-forming) (MNXR30609_i), EC 4.2.1.3
   H2O + cis-aconitate(3-) ⇌ isocitrate(3-)  (intracellular)
   Genes: APA12_25120
   KEGG R01900

2. Isocitrate:NADP+ oxidoreductase (decarboxylating) (MNXR31729_i), EC 1.1.1.42
   CO(2) + 2-oxoglutarate + NADPH ⇌ NADP(+) + isocitrate(3-)  (intracellular)
   Genes: APA12_06250 or APA12_10420
   KEGG R00267

3. 3-hydroxypropionate:NADP+ oxidoreductase (MNXR8993_i), EC 1.1.1.-, 1.1.1.298
   H(+) + 3-oxopropanoate + NADPH ⇌ NADP(+) + 3-hydroxypropanoate  (intracellular)
   Genes: APA12_05540 or APA12_00160
   KEGG R09289

4. 3-oxopropanoate:NADP+ oxidoreductase (CoA-malonylating) (MNXR8994_i), EC 1.2.1.-, 1.2.1.18, 1.2.1.75
   H(+) + malonyl-CoA(5-) + NADPH ⇌ CoA + 3-oxopropanoate + NADP(+)  (intracellular)
   Genes: APA12_13920
   KEGG R00740

5. 5,10-methylenetetrahydrofolate:NADP+ oxidoreductase (MNXR3642_i), EC 1.5.1.5
   (6R)-5,10-methylenetetrahydrofolate + NADP(+) ⇌ (6R)-5,10-methenyltetrahydrofolate + NADPH  (intracellular)
   Genes: APA12_02250
   KEGG R01220

6. 5,10-Methenyltetrahydrofolate 5-hydrolase (decyclizing) (MNXR3641_i), EC 3.5.4.9, 6.3.4.3
   H2O + (6R)-5,10-methenyltetrahydrofolate ⇌ H(+) + 10-formyltetrahydrofolate(2-)  (intracellular)
   Genes: APA12_02250
   KEGG R01655

7. Formate:tetrahydrofolate ligase (ADP-forming) (MNXR2319_i), EC 3.5.4.9, 6.3.4.3
   ATP + formate + (6S)-5,6,7,8-tetrahydrofolate ⇌ 10-formyltetrahydrofolate(2-) + ADP + phosphate  (intracellular)
   Genes: APA12_02950 or APA12_08770
   KEGG R00943

8. formate:NADP+ oxidoreductase (MNXR6148_i), EC 1.2.1.2, 1.2.1.43
   formate + NADP(+) ⇌ CO(2) + NADPH  (intracellular)
   Genes: APA12_14840 or APA12_14850 or APA12_14860
   KEGG R00134

9. phosphate:oxaloacetate carboxy-lyase (adding phosphate;phosphoenolpyruvate-forming) (MNXR4381_i), EC 4.1.1.31
   H(+) + oxaloacetate + phosphate ⇌ CO(2) + H2O + phosphoenolpyruvate  (intracellular)
   Genes: APA12_16650
   KEGG R00345

10. pyruvate:ferredoxin 2-oxidoreductase (CoA-acetylating) (MNXR56605_i), EC 1.2.7.-, 1.2.7.1
   H(+) + CO(2) + reduced ferredoxin + acetyl-CoA(4-) ⇌ CoA + oxidized ferredoxin + pyruvate  (intracellular)
   Genes: APA12_05940 or APA12_05950 or APA12_05960 or APA12_07680 or APA12_12150 or APA12_12160 or APA12_12170 or APA12_12180 or APA12_14730
   KEGG R01196

11. 2-oxoglutarate:ferredoxin oxidoreductase (decarboxylating) (MNXR3972_i), EC 1.2.7.3
   2 H(+) + CO(2) + 2 reduced ferredoxin + succinyl-CoA(5-) ⇌ CoA + 2 oxidized ferredoxin + 2-oxoglutarate  (intracellular)
   Genes: APA12_07660 or APA12_07670 or APA12_07680 or APA12_12150
   KEGG R01197

12. ATP:pyruvate,phosphate phosphotransferase (MNXR4389_i), EC 2.7.9.1
   pyruvate + ATP + phosphate ⇌ H(+) + diphosphate(3-) + AMP + phosphoenolpyruvate  (intracellular)
   Genes: APA12_19100
   KEGG R00206

13. ATP:pyruvate,water phosphotransferase (MNXR4414_i), EC 2.7.9.2
   H2O + pyruvate + ATP ⇌ 2 H(+) + AMP + phosphoenolpyruvate + phosphate  (intracellular)
   Genes: APA12_06160
   KEGG R00199

14. Acetate:CoA ligase (AMP-forming) (MNXR453_i), EC 6.2.1.1
   diphosphate(3-) + AMP + acetyl-CoA(4-) ⇌ CoA + acetate + ATP  (intracellular)
   Genes: APA12_03620 or APA12_07080
   KEGG R00235

15. ATP:acetate phosphotransferase (MNXR390_i), EC 2.7.2.1, 2.7.2.15
   acetyl phosphate(2-) + ADP ⇌ acetate + ATP  (intracellular)
   Genes: APA12_14700
   KEGG R00315

16. citrate hydro-lyase (cis-aconitate-forming) (MNXR443_i), EC 4.2.1.3, 4.2.1.4
   H2O + cis-aconitate(3-) ⇌ citrate  (intracellular)
   Genes: APA12_25120
   KEGG R01325

17. acetyl-CoA:oxaloacetate C-acetyltransferase [(pro-S)-carboxymethyl-forming, ADP-phosphorylating] (MNXR389_i), EC 2.3.3.8, 4.1.3.6
   CoA + citrate + ATP ⇌ acetyl-CoA(4-) + oxaloacetate + ADP + phosphate  (intracellular)
   Genes: APA12_10670
   KEGG R00352

18. acetyl-CoA:phosphate acetyltransferase (MNXR4502_i), EC 2.3.1.8
   CoA + acetyl phosphate(2-) ⇌ acetyl-CoA(4-) + phosphate  (intracellular)
   Genes: APA12_14710
   KEGG R00230

19. Acetyl-CoA:carbon-dioxide ligase (ADP-forming) (MNXR358_i), EC 6.4.1.2
   H(+) + malonyl-CoA(5-) + ADP + phosphate ⇌ acetyl-CoA(4-) + ATP + bicarbonate  (intracellular)
   Genes: APA12_07900 or APA12_20730 or APA12_25200 or APA12_25210 or APA12_26080
   KEGG R00742

20. (S)-3-Hydroxybutanoyl-CoA hydro-lyase (MNXR1863_i), EC 4.2.1.-, 4.2.1.116, 4.2.1.17, 4.2.1.55
   H2O + crotonoyl-CoA(4-) ⇌ (S)-3-hydroxybutanoyl-CoA(4-)  (intracellular)
   Genes: APA12_22590
   KEGG R03026

21. 3-Hydroxypropionyl-CoA hydro-lyase (MNXR4458_i), EC 4.2.1.116, 4.2.1.17
   H2O + acryloyl-CoA(4-) ⇌ 3-hydroxypropanoyl-CoA(4-)  (intracellular)
   Genes: APA12_22590
   KEGG R03045

22. Succinate:(acceptor) oxidoreductase (MNXR55430_i), EC 1.3.5.1, 1.3.99.1
   H(+) + succinate(2-) + FAD ⇌ H(+) + FADH2 + fumarate(2-)  (intracellular)
   Genes: APA12_00310 or APA12_00320 or APA12_00330 or APA12_00340
   KEGG R00408

23. (S)-malate hydro-lyase (fumarate-forming) (MNXR2338_i), EC 4.2.1.2
   H2O + fumarate(2-) ⇌ (S)-malate  (intracellular)
   Genes: APA12_14580 or APA12_24940
   KEGG R01082

24. 5-methyltetrahydrofolate:NAD+ oxidoreductase (MNXR3644_i), EC 1.5.1.20
   H(+) + NADH(2-) + (6R)-5,10-methylenetetrahydrofolate ⇌ 5-methyltetrahydrofolate(2-) + NAD(+)  (intracellular)
   Genes: APA12_02240
   KEGG R07168